Purine metabolism in an organism or community that the file does not name
Subsystem of BF_BR_Cellulose (itsamit/BovineGut), a genome-scale metabolic model of an organism or community that the file does not name. It holds 97 reactions and 73 genes.
The model file names no subsystems; reactions are grouped by the subsystem or pathway that their identifiers have in BiGG, VMH, KEGG or MetaCyc, so a group may be only a fragment of its pathway.

1. ATP phosphohydrolase (protein-secreting), EC 3.6.1.15, 3.6.1.3, 3.6.1.5
   ATP + H2O → ADP + Phosphate + H+  (c0br)
   Genes: fig|6666666.1104739.peg.462

2. ATP:AMP phosphotransferase, EC 2.7.4.3
   ATP + AMP + H+ ⇌ 2 ADP  (c0br)
   Genes: fig|6666666.1104739.peg.930

3. 2 Deoxyguanosine 5 triphosphate oxydized thioredoxin 2 oxidoreductase, EC 1.17.4.2
   GTP + trdrd → dGTP + H2O + trdox  (c0br)
   Genes: fig|6666666.1104739.peg.1235

4. Adenosine ribohydrolase, EC 3.2.2.1, 3.2.2.7, 3.2.2.8
   Adenosine + H2O ⇌ D-Ribose + Adenine  (c0br)
   Genes: fig|6666666.1104739.peg.650 or fig|6666666.1104739.peg.1461

5. Xanthosine ribohydrolase, EC 3.2.2.1, 3.2.2.8
   H2O + Xanthosine ⇌ XAN + D-Ribose  (c0br)
   Genes: fig|6666666.1104739.peg.650 or fig|6666666.1104739.peg.1461

6. Inosine ribohydrolase, EC 3.2.2.1, 3.2.2.2, 3.2.2.8
   Inosine + H2O ⇌ D-Ribose + HYXN  (c0br)
   Genes: fig|6666666.1104739.peg.650 or fig|6666666.1104739.peg.1461

7. Guanosine ribohydrolase, EC 3.2.2.1, 3.2.2.8
   H2O + Guanosine ⇌ D-Ribose + Guanine  (c0br)
   Genes: fig|6666666.1104739.peg.650 or fig|6666666.1104739.peg.1461

8. GMP diphosphate 5 phospho alpha D ribosyltransferase, EC 2.4.2.22, 2.4.2.7, 2.4.2.8
   Guanine + PRPP → PPi + H+ + GMP  (c0br)
   Genes: fig|6666666.1104739.peg.867

9. ATP GMP phosphotransferase, EC 2.7.4.8
   ATP + H+ + GMP ⇌ ADP + GDP  (c0br)
   Genes: fig|6666666.1104739.peg.797 or fig|6666666.1104739.peg.797

10. Xanthosine-5'-phosphate:ammonia ligase (AMP-forming), EC 6.3.4.1, 6.3.5.2
   PPi + AMP + GMP + 3 H+ ⇌ ATP + XMP + NH3  (c0br)
   Genes: unknown gene

11. IMP:NAD+ oxidoreductase, EC 1.1.1.205
   H2O + NAD + IMP ⇌ NADH + H+ + XMP  (c0br)
   Genes: fig|6666666.1104739.peg.675

12. Guanine aminohydrolase, EC 3.5.4.3
   H2O + H+ + Guanine → NH3 + XAN  (c0br)
   Genes: fig|6666666.1104739.peg.1575 or fig|6666666.1104739.peg.1576

13. XMP:pyrophosphate phosphoribosyltransferase, EC 2.4.2.22, 2.4.2.8
   PRPP + XAN → XMP + PPi + H+  (c0br)
   Genes: fig|6666666.1104739.peg.867 or fig|6666666.1104739.peg.162

14. IMP diphosphate phospho D ribosyltransferase, EC 2.4.2.8
   PRPP + HYXN → IMP + PPi + H+  (c0br)
   Genes: fig|6666666.1104739.peg.867

15. IMP:L-aspartate ligase (GDP-forming), EC 6.3.4.4
   L-Aspartate + IMP → Phosphate + GDP + 2 H+ + Adenylosuccinate  (c0br)
   Genes: fig|6666666.1104739.peg.1804

16. N6 1 2 dicarboxyethylAMP AMP lyase fumarate forming, EC 4.3.2.2
   Adenylosuccinate ⇌ Fumarate + AMP  (c0br)
   Genes: fig|6666666.1104739.peg.818 or fig|6666666.1104739.peg.818

17. 1 5 Phosphoribosyl 5 amino 4 N succinocarboxamide imidazole AMP lyase, EC 4.3.2.2
   SAICAR ⇌ H+ + Fumarate + AICAR  (c0br)
   Genes: fig|6666666.1104739.peg.818 or fig|6666666.1104739.peg.818

18. 10 Formyltetrahydrofolate 5 phosphoribosyl 5 amino 4 imidazolecarboxamide formyltransferase, EC 2.1.2.3
   10-Formyltetrahydrofolate + AICAR ⇌ Tetrahydrofolate + FAICAR  (c0br)
   Genes: (fig|6666666.1104739.peg.292) and (fig|6666666.1104739.peg.292)

19. IMP 1,2-hydrolase (decyclizing), EC 2.1.2.3, 3.5.4.10
   H2O + IMP ⇌ FAICAR  (c0br)
   Genes: (fig|6666666.1104739.peg.292) and (fig|6666666.1104739.peg.292)

20. Inosine 5'-monophosphate phosphohydrolase, EC 3.1.3.5, 3.1.3.99
   H2O + IMP ⇌ Phosphate + Inosine  (c0br)

21. AMP diphosphate phospho D ribosyltransferase, EC 2.4.2.7, 2.4.2.8
   PRPP + Adenine → PPi + AMP + H+  (c0br)
   Genes: fig|6666666.1104739.peg.288

22. 5 phosphoribosylamine diphosphate phospho alpha D ribosyltransferase glutamate amidating, EC 2.4.2.14
   H2O + L-Glutamine + PRPP → 5-Phosphoribosylamine + PPi + L-Glutamate + H+  (c0br)
   Genes: fig|6666666.1104739.peg.768 or fig|6666666.1104739.peg.488

23. 5-Phospho-D-ribosylamine:glycine ligase (ADP-forming), EC 6.3.4.13
   ATP + Glycine + 5-Phosphoribosylamine → GAR + ADP + Phosphate + H+  (c0br)
   Genes: fig|6666666.1104739.peg.766 or fig|6666666.1104739.peg.595

24. ATP:(d)GMP phosphotransferase, EC 2.7.4.12, 2.7.4.8
   dGMP + ATP + H+ ⇌ dGDP + ADP  (c0br)
   Genes: fig|6666666.1104739.peg.797 or fig|6666666.1104739.peg.797

25. ADPribose ribophosphohydrolase, EC 3.6.1.-, 3.6.1.13, 3.6.1.21
   ADPribose + H2O → AMP + 2 H+ + ribose-5-phosphate  (c0br)
   Genes: fig|6666666.1104739.peg.1842 or fig|6666666.1104739.peg.150

26. ATP GTP 3 diphosphotransferase, EC 2.7.6.5
   ATP + GTP ⇌ Guanosine 5'-triphosphate,3'-diphosphate + AMP + 2 H+  (c0br)
   Genes: fig|6666666.1104739.peg.470 or fig|6666666.1104739.peg.506

27. Guanosine 3'-diphosphate 5'-triphosphate 5'-phosphohydrolase, EC 3.6.1.11, 3.6.1.40
   H2O + Guanosine 5'-triphosphate,3'-diphosphate → Phosphate + H+ + Guanosine 3',5'-bis(diphosphate)  (c0br)

28. guanosine 3 5 bisdiphosphate 3 diphosphohydrolase, EC 3.1.7.2
   Guanosine 3',5'-bis(diphosphate) + H2O → GDP + PPi  (c0br)
   Genes: fig|6666666.1104739.peg.470

29. ATP diphosphate lyase cyclizing 3 5 cyclic AMP forming, EC 4.6.1.1
   ATP → cAMP + PPi + H+  (c0br)
   Genes: fig|6666666.1104739.peg.1006 or fig|6666666.1104739.peg.1005 or fig|6666666.1104739.peg.1007 or fig|6666666.1104739.peg.1006 or fig|6666666.1104739.peg.1007 or fig|6666666.1104739.peg.1005

30. ATP dAMP phosphotransferase, EC 2.7.4.11, 2.7.4.3
   dAMP + ATP + H+ ⇌ ADP + dADP  (c0br)
   Genes: fig|6666666.1104739.peg.930

31. 5 Phosphoribosylformylglycinamide L glutamine amido ligase ADP forming, EC 6.3.5.3
   N-Formyl-GAR + H2O + ATP + L-Glutamine → ADP + Phosphate + L-Glutamate + H+ + 5'-Phosphoribosylformylglycinamidine  (c0br)
   Genes: unknown gene and (fig|6666666.1104739.peg.780) and (fig|6666666.1104739.peg.780)

32. 2 Formamido N1 5 phosphoribosylacetamidine cyclo ligase ADP forming, EC 6.3.3.1
   5'-Phosphoribosylformylglycinamidine + ATP ⇌ AIR + ADP + Phosphate + H+  (c0br)
   Genes: fig|6666666.1104739.peg.767 or fig|6666666.1104739.peg.767

33. 5-amino-1-(5-phospho-D-ribosyl)imidazole:carbon-dioxide ligase (ADP-forming), EC 6.3.4.18
   ATP + H2CO3 + AIR → ADP + Phosphate + 2 H+ + 5-phosphoribosyl-5-carboxyaminoimidazole  (c0br)

34. 5-carboxyamino-1-(5-phospho-D-ribosyl)imidazole carboxymutase, EC 5.4.99.18
   5-phosphoribosyl-5-carboxyaminoimidazole + H+ ⇌ 5'-Phosphoribosyl-4-carboxy-5-aminoimidazole  (c0br)

35. 1 5 Phosphoribosyl 5 amino 4 carboxyimidazole L aspartate ligase ADP forming, EC 6.3.2.6
   5'-Phosphoribosyl-4-carboxy-5-aminoimidazole + ATP + L-Aspartate → SAICAR + ADP + Phosphate + H+  (c0br)
   Genes: fig|6666666.1104739.peg.781 or fig|6666666.1104739.peg.767

36. ATP:adenosine 5'-phosphotransferase, EC 2.7.1.20, 2.7.1.74
   ATP + Adenosine ⇌ ADP + AMP + H+  (c0br)
   Genes: fig|6666666.1104739.peg.143

37. 5-Hydroxyisourate amidohydrolase, EC 3.5.2.17
   H2O + 5-Hydroxyisourate → H+ + 5-Hydroxy-2-oxo-4-ureido-2,5-dihydro-1H-imidazole-5-carboxylate  (c0br)
   Genes: fig|6666666.1104739.peg.243

38. rxn04457
   5-Hydroxy-2-oxo-4-ureido-2,5-dihydro-1H-imidazole-5-carboxylate → (R)-Allantoin + CO2  (c0br)
   Genes: unknown gene

39. Deoxyadenosine aminohydrolase, EC 3.5.4.4
   Deoxyadenosine + H2O + H+ → Deoxyinosine + NH3  (c0br)
   Genes: fig|6666666.1104739.peg.1576

40. Adenosine aminohydrolase, EC 3.5.4.4
   H2O + H+ + Adenosine → NH3 + Inosine  (c0br)
   Genes: fig|6666666.1104739.peg.1576

41. 2 Deoxyadenosine 5 triphosphate oxydized thioredoxin 2 oxidoreductase, EC 1.17.4.2
   ATP + trdrd → H2O + dATP + trdox  (c0br)
   Genes: fig|6666666.1104739.peg.1235

42. ATP GDP phosphotransferase, EC 2.7.4.6
   ATP + GDP ⇌ GTP + ADP  (c0br)
   Genes: unknown gene

43. ATP:carbamate phosphotransferase, EC 2.7.2.2
   ATP + CO2 + NH3 ⇌ ADP + 2 H+ + Carbamoylphosphate  (c0br)

44. guanosine 3 5 bisdiphosphate 3 diphosphohydrolase, EC 3.1.7.2
   Guanosine 3',5'-bis(diphosphate) + H2O → GDP + PPi  (c0bf)
   Genes: fig|6666666.1032887.peg.1782

45. ATP:AMP phosphotransferase, EC 2.7.4.3
   ATP + AMP + H+ ⇌ 2 ADP  (c0bf)
   Genes: fig|6666666.1032887.peg.2638

46. 2'-Deoxyguanosine 5'-monophosphate phosphohydrolase, EC 3.1.3.5
   dGMP + H2O → Deoxyguanosine + Phosphate  (c0bf)
   Genes: fig|6666666.1032887.peg.3974 or fig|6666666.1032887.peg.3433

47. Deoxyguanosine:orthophosphate ribosyltransferase, EC 2.4.2.1, 2.4.2.4
   Phosphate + Deoxyguanosine ⇌ Guanine + deoxyribose-1-phosphate  (c0bf)
   Genes: fig|6666666.1032887.peg.4025 or fig|6666666.1032887.peg.1067

48. guanosine phosphate alpha D ribosyltransferase, EC 2.4.2.1, 2.4.2.15
   Phosphate + Guanosine ⇌ Guanine + Ribose 1-phosphate  (c0bf)
   Genes: fig|6666666.1032887.peg.4025 or fig|6666666.1032887.peg.1067

49. GMP diphosphate 5 phospho alpha D ribosyltransferase, EC 2.4.2.22, 2.4.2.7, 2.4.2.8
   PRPP + Guanine → PPi + H+ + GMP  (c0bf)
   Genes: fig|6666666.1032887.peg.2874

50. Guanosine 5'-monophosphate phosphohydrolase, EC 3.1.3.5
   GMP + H2O → Phosphate + Guanosine  (c0bf)
   Genes: fig|6666666.1032887.peg.3433 or fig|6666666.1032887.peg.3974

51. Guanosine ribohydrolase, EC 3.2.2.1, 3.2.2.8
   H2O + Guanosine ⇌ D-Ribose + Guanine  (c0bf)
   Genes: fig|6666666.1032887.peg.1475

52. Adenosine ribohydrolase, EC 3.2.2.1, 3.2.2.7, 3.2.2.8
   Adenosine + H2O ⇌ D-Ribose + Adenine  (c0bf)
   Genes: fig|6666666.1032887.peg.1475

53. Xanthosine ribohydrolase, EC 3.2.2.1, 3.2.2.8
   H2O + Xanthosine ⇌ XAN + D-Ribose  (c0bf)
   Genes: fig|6666666.1032887.peg.1475

54. Inosine ribohydrolase, EC 3.2.2.1, 3.2.2.2, 3.2.2.8
   H2O + Inosine ⇌ D-Ribose + HYXN  (c0bf)
   Genes: fig|6666666.1032887.peg.1475

55. IMP diphosphate phospho D ribosyltransferase, EC 2.4.2.8
   PRPP + HYXN → IMP + PPi + H+  (c0bf)
   Genes: fig|6666666.1032887.peg.2874

56. IMP:L-aspartate ligase (GDP-forming), EC 6.3.4.4
   GTP + L-Aspartate + IMP → Phosphate + GDP + 2 H+ + Adenylosuccinate  (c0bf)
   Genes: fig|6666666.1032887.peg.1525

57. N6 1 2 dicarboxyethylAMP AMP lyase fumarate forming, EC 4.3.2.2
   Adenylosuccinate ⇌ AMP + Fumarate  (c0bf)
   Genes: fig|6666666.1032887.peg.1509 or fig|6666666.1032887.peg.1509

58. 1 5 Phosphoribosyl 5 amino 4 N succinocarboxamide imidazole AMP lyase, EC 4.3.2.2
   SAICAR ⇌ H+ + Fumarate + AICAR  (c0bf)
   Genes: fig|6666666.1032887.peg.1509 or fig|6666666.1032887.peg.1509

59. 10 Formyltetrahydrofolate 5 phosphoribosyl 5 amino 4 imidazolecarboxamide formyltransferase, EC 2.1.2.3
   10-Formyltetrahydrofolate + AICAR ⇌ Tetrahydrofolate + FAICAR  (c0bf)
   Genes: (fig|6666666.1032887.peg.2771) and (fig|6666666.1032887.peg.2770)

60. 10 Formyltetrahydrofolate 5 phosphoribosylglycinamide formyltransferase, EC 2.1.2.2
   10-Formyltetrahydrofolate + GAR ⇌ H+ + Tetrahydrofolate + N-Formyl-GAR  (c0bf)
   Genes: fig|6666666.1032887.peg.3157 or fig|6666666.1032887.peg.3157

61. 5 Phosphoribosylformylglycinamide L glutamine amido ligase ADP forming, EC 6.3.5.3
   H2O + ATP + L-Glutamine + N-Formyl-GAR → ADP + Phosphate + L-Glutamate + H+ + 5'-Phosphoribosylformylglycinamidine  (c0bf)
   Genes: unknown gene and (fig|6666666.1032887.peg.3177) and (fig|6666666.1032887.peg.3177)

62. 2 Formamido N1 5 phosphoribosylacetamidine cyclo ligase ADP forming, EC 6.3.3.1
   5'-Phosphoribosylformylglycinamidine + ATP ⇌ AIR + ADP + Phosphate + H+  (c0bf)
   Genes: fig|6666666.1032887.peg.3156 or fig|6666666.1032887.peg.3156

63. 1-(5-Phospho-D-ribosyl)-5-amino-4-imidazolecarboxylate carboxy-lyase, EC 4.1.1.21
   H+ + 5'-Phosphoribosyl-4-carboxy-5-aminoimidazole ⇌ CO2 + AIR  (c0bf)

64. IMP 1,2-hydrolase (decyclizing), EC 2.1.2.3, 3.5.4.10
   H2O + IMP ⇌ FAICAR  (c0bf)
   Genes: (fig|6666666.1032887.peg.2770) and (fig|6666666.1032887.peg.2771)

65. Inosine 5'-monophosphate phosphohydrolase, EC 3.1.3.5, 3.1.3.99
   H2O + IMP → Phosphate + Inosine  (c0bf)
   Genes: fig|6666666.1032887.peg.3974 or fig|6666666.1032887.peg.3433

66. inosine phosphate alpha D ribosyltransferase, EC 2.4.2.1, 2.4.2.15
   Phosphate + Inosine ⇌ Ribose 1-phosphate + HYXN  (c0bf)
   Genes: fig|6666666.1032887.peg.1067 or fig|6666666.1032887.peg.4025

67. Deoxyinosine:orthophosphate ribosyltransferase, EC 2.4.2.1, 2.4.2.4
   Deoxyinosine + Phosphate ⇌ HYXN + deoxyribose-1-phosphate  (c0bf)
   Genes: fig|6666666.1032887.peg.1067 or fig|6666666.1032887.peg.4025

68. Deoxyadenosine:orthophosphate ribosyltransferase, EC 2.4.2.1
   Deoxyadenosine + Phosphate ⇌ deoxyribose-1-phosphate + Adenine  (c0bf)
   Genes: fig|6666666.1032887.peg.4025 or fig|6666666.1032887.peg.1067

69. AMP diphosphate phospho D ribosyltransferase, EC 2.4.2.7, 2.4.2.8
   PRPP + Adenine → PPi + AMP + H+  (c0bf)
   Genes: fig|6666666.1032887.peg.1783

70. Adenosine phosphate alpha D ribosyltransferase, EC 2.4.2.1
   Phosphate + Adenosine ⇌ Adenine + Ribose 1-phosphate  (c0bf)
   Genes: fig|6666666.1032887.peg.4025 or fig|6666666.1032887.peg.1067

71. Xanthosine:orthophosphate ribosyltransferase, EC 2.4.2.-, 2.4.2.1
   Phosphate + Xanthosine ⇌ XAN + Ribose 1-phosphate  (c0bf)
   Genes: fig|6666666.1032887.peg.1067 or fig|6666666.1032887.peg.4025

72. XMP:pyrophosphate phosphoribosyltransferase, EC 2.4.2.22, 2.4.2.8
   PRPP + XAN → PPi + H+ + XMP  (c0bf)
   Genes: fig|6666666.1032887.peg.2874 or fig|6666666.1032887.peg.1774

73. Xanthosine-5'-phosphate:L-glutamine amido-ligase (AMP-forming), EC 6.3.5.2
   XMP + H2O + ATP + L-Glutamine → PPi + AMP + L-Glutamate + 3 H+ + GMP  (c0bf)
   Genes: fig|6666666.1032887.peg.2768

74. ATP GMP phosphotransferase, EC 2.7.4.8
   ATP + H+ + GMP ⇌ ADP + GDP  (c0bf)
   Genes: fig|6666666.1032887.peg.1291 or fig|6666666.1032887.peg.1291

75. Xanthosine 5'-phosphate phosphohydrolase, EC 3.1.3.5
   H2O + XMP → Phosphate + Xanthosine  (c0bf)
   Genes: fig|6666666.1032887.peg.3433 or fig|6666666.1032887.peg.3974

76. IMP:NAD+ oxidoreductase, EC 1.1.1.205
   H2O + NAD + IMP ⇌ NADH + H+ + XMP  (c0bf)
   Genes: fig|6666666.1032887.peg.3872

77. 2 Deoxyguanosine 5 triphosphate oxydized thioredoxin 2 oxidoreductase, EC 1.17.4.2
   GTP + trdrd → dGTP + H2O + trdox  (c0bf)
   Genes: fig|6666666.1032887.peg.3230 or fig|6666666.1032887.peg.2443 or fig|6666666.1032887.peg.3231

78. 5 phosphoribosylamine diphosphate phospho alpha D ribosyltransferase glutamate amidating, EC 2.4.2.14
   H2O + L-Glutamine + PRPP → 5-Phosphoribosylamine + PPi + L-Glutamate + H+  (c0bf)
   Genes: fig|6666666.1032887.peg.3912 or fig|6666666.1032887.peg.2703 or fig|6666666.1032887.peg.3305

79. 5-Phospho-D-ribosylamine:glycine ligase (ADP-forming), EC 6.3.4.13
   ATP + Glycine + 5-Phosphoribosylamine → ADP + Phosphate + H+ + GAR  (c0bf)
   Genes: fig|6666666.1032887.peg.3158

80. Adenosine 5'-monophosphate phosphohydrolase, EC 3.1.3.5
   H2O + AMP → Phosphate + Adenosine  (c0bf)
   Genes: fig|6666666.1032887.peg.3433 or fig|6666666.1032887.peg.3974

81. ATP:adenosine 5'-phosphotransferase, EC 2.7.1.20, 2.7.1.74
   ATP + Adenosine ⇌ ADP + AMP + H+  (c0bf)
   Genes: fig|6666666.1032887.peg.425

82. ATP:(d)GMP phosphotransferase, EC 2.7.4.12, 2.7.4.8
   ATP + H+ + dGMP ⇌ dGDP + ADP  (c0bf)
   Genes: fig|6666666.1032887.peg.1291 or fig|6666666.1032887.peg.1291

83. 1 5 Phosphoribosyl 5 amino 4 carboxyimidazole L aspartate ligase ADP forming, EC 6.3.2.6
   5'-Phosphoribosyl-4-carboxy-5-aminoimidazole + ATP + L-Aspartate → SAICAR + ADP + Phosphate + H+  (c0bf)
   Genes: fig|6666666.1032887.peg.2700 or fig|6666666.1032887.peg.3156

84. ADPribose ribophosphohydrolase, EC 3.6.1.-, 3.6.1.13, 3.6.1.21
   ADPribose + H2O → AMP + 2 H+ + ribose-5-phosphate  (c0bf)
   Genes: fig|6666666.1032887.peg.993 or fig|6666666.1032887.peg.325 or fig|6666666.1032887.peg.3462 or fig|6666666.1032887.peg.1650 or fig|6666666.1032887.peg.3262

85. Ureidoglycine aminohydrolase, EC 3.5.3.-, 3.5.3.26
   Ureidoglycine + H2O ⇌ Ureidoglycolate + NH3  (c0bf)
   Genes: fig|6666666.1032887.peg.874

86. ATP:sulfate adenylyltransferase, EC 2.7.7.4
   Sulfate + ATP ⇌ APS + PPi  (c0bf)
   Genes: fig|6666666.1032887.peg.1394

87. ATP GTP 3 diphosphotransferase, EC 2.7.6.5
   ATP + GTP ⇌ Guanosine 5'-triphosphate,3'-diphosphate + AMP + 2 H+  (c0bf)
   Genes: fig|6666666.1032887.peg.1782 or fig|6666666.1032887.peg.4071 or fig|6666666.1032887.peg.2614

88. Urea amidohydrolase, EC 3.5.1.5
   H2O + 2 H+ + Urea → CO2 + 2 NH3  (c0bf)
   Genes: fig|6666666.1032887.peg.875

89. ATP dAMP phosphotransferase, EC 2.7.4.11, 2.7.4.3
   dAMP + ATP + H+ ⇌ ADP + dADP  (c0bf)
   Genes: fig|6666666.1032887.peg.2638

90. 2',3'-Cyclic AMP 3'-nucleotidohydrolase, EC 3.1.4.16
   2',3'-Cyclic AMP + H2O → 3'-AMP + H+  (c0bf)
   Genes: fig|6666666.1032887.peg.1967

91. 2',3'-Cyclic GMP 3'-nucleotidohydrolase, EC 3.1.4.16
   2',3'-Cyclic GMP + H2O → Gp + H+  (c0bf)
   Genes: fig|6666666.1032887.peg.1967

92. 2'-Deoxyadenosine 5'-monophosphate phosphohydrolase, EC 3.1.3.5
   H2O + dAMP → Phosphate + Deoxyadenosine  (c0bf)
   Genes: fig|6666666.1032887.peg.3433 or fig|6666666.1032887.peg.3974

93. ATP:carbamate phosphotransferase, EC 2.7.2.2
   ATP + CO2 + NH3 ⇌ ADP + 2 H+ + Carbamoylphosphate  (c0bf)
   Genes: fig|6666666.1032887.peg.2997

94. 5-Hydroxyisourate amidohydrolase, EC 3.5.2.17
   H2O + 5-Hydroxyisourate → H+ + 5-Hydroxy-2-oxo-4-ureido-2,5-dihydro-1H-imidazole-5-carboxylate  (c0bf)
   Genes: fig|6666666.1032887.peg.3120

95. rxn04457
   5-Hydroxy-2-oxo-4-ureido-2,5-dihydro-1H-imidazole-5-carboxylate → (R)-Allantoin + CO2  (c0bf)
   Genes: unknown gene

96. 2 Deoxyadenosine 5 triphosphate oxydized thioredoxin 2 oxidoreductase, EC 1.17.4.2
   ATP + trdrd → H2O + dATP + trdox  (c0bf)
   Genes: fig|6666666.1032887.peg.2443 or fig|6666666.1032887.peg.3230 or fig|6666666.1032887.peg.3231

97. rxn03323, EC 3.5.3.-
   5-Ureido-4-imidazole carboxylate + H2O + 2 H+ ⇌ 5-Amino-4-imidazole carboxylate + CO2 + NH3  (c0bf)
   Genes: fig|6666666.1032887.peg.874

Genes: fig|6666666.1104739.peg.867, fig|6666666.1104739.peg.462, fig|6666666.1104739.peg.818, fig|6666666.1104739.peg.470, fig|6666666.1104739.peg.930, fig|6666666.1104739.peg.1235, fig|6666666.1104739.peg.650, fig|6666666.1104739.peg.1461, fig|6666666.1104739.peg.288, fig|6666666.1104739.peg.768, fig|6666666.1104739.peg.488, fig|6666666.1104739.peg.1804, fig|6666666.1104739.peg.797, fig|6666666.1104739.peg.781, fig|6666666.1104739.peg.767, fig|6666666.1104739.peg.162, fig|6666666.1104739.peg.292, fig|6666666.1104739.peg.1842, fig|6666666.1104739.peg.150, fig|6666666.1104739.peg.766, fig|6666666.1104739.peg.595, fig|6666666.1104739.peg.506, fig|6666666.1104739.peg.1006, fig|6666666.1104739.peg.1005, fig|6666666.1104739.peg.1007, fig|6666666.1104739.peg.675, fig|6666666.1104739.peg.780, fig|6666666.1104739.peg.143, fig|6666666.1104739.peg.243, fig|6666666.1104739.peg.1575, fig|6666666.1104739.peg.1576, fig|6666666.1032887.peg.2874, fig|6666666.1032887.peg.1067, fig|6666666.1032887.peg.4025, fig|6666666.1032887.peg.1509, fig|6666666.1032887.peg.1782, fig|6666666.1032887.peg.2638, fig|6666666.1032887.peg.3433, fig|6666666.1032887.peg.3974, fig|6666666.1032887.peg.2768, fig|6666666.1032887.peg.3230, fig|6666666.1032887.peg.2443, fig|6666666.1032887.peg.3231, fig|6666666.1032887.peg.1475, fig|6666666.1032887.peg.1783, fig|6666666.1032887.peg.3912, fig|6666666.1032887.peg.2703, fig|6666666.1032887.peg.3305, fig|6666666.1032887.peg.1525, fig|6666666.1032887.peg.1291, fig|6666666.1032887.peg.2700, fig|6666666.1032887.peg.3156, fig|6666666.1032887.peg.1774, fig|6666666.1032887.peg.2770, fig|6666666.1032887.peg.2771, fig|6666666.1032887.peg.993, fig|6666666.1032887.peg.325, fig|6666666.1032887.peg.3462, fig|6666666.1032887.peg.1650, fig|6666666.1032887.peg.3262, fig|6666666.1032887.peg.874, fig|6666666.1032887.peg.3158, fig|6666666.1032887.peg.1394, fig|6666666.1032887.peg.4071, fig|6666666.1032887.peg.2614, fig|6666666.1032887.peg.875, fig|6666666.1032887.peg.1967, fig|6666666.1032887.peg.3872, fig|6666666.1032887.peg.3177, fig|6666666.1032887.peg.425, fig|6666666.1032887.peg.2997, fig|6666666.1032887.peg.3120, fig|6666666.1032887.peg.3157